EMBL GEMs Propionibacterium acnes KPA171202, a genome-scale metabolic model of Propionibacterium acnes KPA171202: subsystems with one or two reactions
The model file names no subsystems; reactions are grouped by the subsystem or pathway that their identifiers have in BiGG, VMH, KEGG or MetaCyc, so a group may be only a fragment of its pathway.

- Succinyl-CoA + 3-Oxoadipate -> 3-Oxoadipyl-CoA + Succinate in the cytosol. 3-oxoadipate CoA-transferase (EC 2.8.3.6), no gene assigned.
Subsystem: Aromatic Compounds Degradation, B Ketoadipate pathway

- CoA + 3-Oxoadipyl-CoA -> Acetyl-CoA + Succinyl-CoA in the cytosol. 3-oxoadipyl-CoA thiolase (EC 2.3.1.174), no gene assigned.
Subsystem: Benzoate degradation

- H2O + NAD+ + 2-Hydroxy-5-carboxymethylmuconate-Semialdehyde -> 2 H+ + NADH + 5-Carboxymethyl-2-hydroxymuconate in the cytosol. 4 carboxy 2 hydroxymuconate 6 semialdehyde dehydrogenase (EC 1.2.1.60), no gene assigned.
- 2-Hydroxyhepta-2-4-dienedioate <-> 2-Oxohept-3-ene-1,7-dioate in the cytosol. 2-hydroxyhepta-2,4-diene-1,7-dioate isomerase, encoded by WP_002516499.1.
Subsystem: Tyrosine metabolism

- N-Acetyl-D-glucosamine 6-phosphate <-> N-Acetyl-D-glucosamine 1-phosphate in the cytosol. Phosphoacetylglucosamine mutase (EC 5.4.2.3), encoded by WP_002514806.1.
Subsystem: Aminosugars metabolism

- 5-amino-1-(5-phospho-D-ribosyl)imidazole + 2 H+ -> 4-Amino-5-hydroxymethyl-2-methylpyrimidine + Glycolaldehyde + Phosphate in the cytosol. 4 amino 5 hydroxymethyl 2 methylpyrimidine synthetase, no gene assigned.
Subsystem: Thiamine metabolism

- 5-amino-1-(5-phospho-D-ribosyl)imidazole + CO2 <-> 5-amino-1-(5-phospho-D-ribosyl)imidazole-4-carboxylate + H+ in the cytosol. Phosphoribosylaminoimidazole carboxylase (EC 4.1.1.21), encoded by WP_002514701.1 and WP_002531235.1.
Subsystem: IMP Biosynthesis

- D-Glyceraldehyde + H+ + NADPH -> Glycerol + NADP+ in the cytosol. Alcohol dehydrogenase  glycerol  NADP (EC 1.1.1.72), encoded by WP_002514108.1 or WP_002521298.1.
- ATP + Dihydroxyacetone -> ADP + Dihydroxyacetone phosphate + H+ in the cytosol. Dihydroxyacetone kinase (EC 2.7.1.29), encoded by WP_002531445.1 or WP_002551012.1.
Subsystem: Glycerolipid metabolism

- Dihydroxyacetone phosphate -> Methylglyoxal + Phosphate in the cytosol. Methylglyoxal synthase (EC 4.2.3.3), encoded by WP_002515033.1 (can also be spontaneous).
- H+ + Methylglyoxal + NADPH -> Acetol + NADP+ in the cytosol. Aldose reductase (methylglyoxal) (EC 1.1.1.-), encoded by WP_002514559.1 or WP_002531414.1.
Subsystem: Methylglyoxal Metabolism

- 2-Demethylmenaquinone 8 + S-Adenosyl-L-methionine + H+ -> S-Adenosyl-L-homocysteine + Menaquinol 8 in the cytosol. S-adenosylmethione:2-demthylmenaquinone methyltransferase (menaquinone 8), encoded by WP_002523400.1.
Subsystem: Ubiquinone Biosynthesis

- 199 H2O + Amylose (n=300 repeat units, alpha-1,4-glc) -> 100 D-Glucose + 100 Maltose in the extracellular space. Amylose hydrolysis by alpha-1,4-amylase, encoded by WP_073885313.1.
Subsystem: Starch metabolism

- Beta-Alanine + Pyruvate <-> L-Alanine + Malonate semialdehyde in the cytosol. B alanine pyruvate aminotransferase (EC 2.6.1.18), no gene assigned.
Subsystem: beta-Alanine metabolism

- Dethiobiotin + 2 Sulfur -> Biotin + H+ + Hydrogen sulfide in the cytosol. Biotin synthase (EC 2.8.1.6), encoded by WP_002531121.1.
Subsystem: Coenzymes and prosthetic groups

- 2 H2O + Cellulose (n=6 repeating units) -> 3 Cellobiose in the cytosol. Celluase, no gene assigned.
Subsystem: Cellulose Metabolism

- 2 H+ [cytosol] + 0.5 O2 [cytosol] + Menaquinol 7 [cytosol] -> H2O [cytosol] + 2 H+ [extracellular space] + Menaquinone 7 [cytosol]. Menaquinol oxidase  71 protons, no gene assigned.
- H+ + NADH + Menaquinone 7 -> NAD+ + Menaquinol 7 in the cytosol. NADH dehydrogenase  Menaquinone 7  no proton, encoded by WP_002515932.1.
Subsystem: Membrane bioenergetics

- DCMP + H+ + H2O <-> DUMP + Ammonium in the cytosol. DCMP deaminase (EC 3.5.4.12), encoded by WP_002523392.1.
Subsystem: Pyrimidine metabolism

- Dihydroneopterin -> Glycolaldehyde + 2 Amino 4 hydroxy 6 hydroxymethyl 7 8 dihydropteridine in the cytosol. Dihydroneopterin aldolase, no gene assigned.
- Chorismate + Ammonium -> 4-amino-4-deoxychorismate + H2O in the cytosol. PABB (EC 2.6.1.85), encoded by WP_002515369.1.
Subsystem: Folate biosynthesis

- (S)-Dihydroorotate + Menaquinone 6 <-> Orotate + Menaquinol 6 in the cytosol. DHORD3 (EC 1.3.3.1), no gene assigned.
Subsystem: UTP/CTP de novo Synthesis

- GTP + 3 H2O -> Formate + 2 H+ + Diphosphate + 2 5 Diamino 6 hydroxy 4 5 phosphoribosylamino pyrimidine in the cytosol. GTP cyclohydrolase II, encoded by WP_002515974.1.
- H+ + H2O + 2 5 Diamino 6 hydroxy 4 5 phosphoribosylamino pyrimidine -> 5-Amino-6-(5'-phosphoribosylamino)uracil + Ammonium in the cytosol. Diaminohydroxyphosphoribosylaminopyrimidine deaminase, encoded by WP_002531255.1.
Subsystem: Riboflavin metabolism

- H2O + 2-Methylprop-2-enoyl-CoA -> (S)-3-Hydroxyisobutyryl-CoA in the cytosol. 3-hydroxyacyl-CoA dehydratase (3-hydroxyisobutyryl-CoA) (mitochondria) (EC 4.2.1.17), no gene assigned.
Subsystem: Valine, leucine and isoleucine degradation

- NADP+ + Reduced ferredoxin <-> H+ + NADPH + Oxidized ferredoxin in the cytosol. FRDO (EC 1.18.1.2), encoded by WP_002525166.1 and WP_002531307.1.
- D-Lactate + Menaquinone 6 -> Pyruvate + Menaquinol 6 in the cytosol. LDH D1, encoded by WP_073860637.1.
Subsystem: Respiratory chain

- FAD [cytosol] + D-Gluconate [periplasm] <-> FADH2 [cytosol] + 2-Dehydro-D-gluconate [periplasm]. GADktpp (EC 1.1.99.3), no gene assigned.
Subsystem: Glycolysis

- 5,6,7,8-Tetrahydrofolate + S Aminomethyldihydrolipoylprotein -> 5,10-Methylenetetrahydrofolate + Ammonium + Dihydrolipolprotein in the cytosol. Glycine cleavage complex (EC 2.1.2.10), encoded by WP_002530960.1.
Subsystem: One carbon pool by folate

- 1124 H2O + Glycogen (n=1500 repeat units) (glc alpha 1,4/6 glc) -> 750 D-Glucose + 375 Maltose in the extracellular space. Glycogen hydrolysis by samylases, encoded by WP_073885313.1.
Subsystem: Glycogen Metabolism

- Glycolate + O2 -> Glyoxylate + Hydrogen peroxide in the cytosol. Glycolate oxidase (EC 1.1.3.15), encoded by WP_002519255.1.
Subsystem: Glyoxylate and dicarboxylate metabolism

- CO2 + H2O <-> H+ + Bicarbonate in the cytosol. HCO3 equilibration reaction (EC 4.2.1.1), spontaneous (no gene).
Subsystem: Butanoate metabolism

- H2O + 4-Imidazolone-5-propanoate -> N-Formimidoyl-L-glutamate in the cytosol. Imidazolonepropionase (EC 3.5.2, 3.5.2.7), encoded by WP_002516336.1.
Subsystem: Amino acids and related molecules

- CoA + NAD+ + Propanal <-> H+ + NADH + Propanoyl-CoA in the cytosol. Methylmalonate-semialdehyde dehydrogenase (propanol) (EC 1.2.1.87), encoded by WP_011183916.1.
Subsystem: 1 2 Propanediol Catabolism

- CoA + Malonate semialdehyde + NAD+ -> Acetyl-CoA + CO2 + NADH in the cytosol. Methylmalonate-semialdehyde dehydrogenase (malonic semialdehyde) (EC 1.2.1.27), encoded by WP_002531156.1.
Subsystem: Inositol Metabolism

- 3 H+ [cytosol] + NADH [cytosol] + Ubiquinone [cytosol] -> NAD+ [cytosol] + 2 H+ [extracellular space] + Ubiquinol [cytosol]. NADH dehydrogenase, encoded by WP_002516021.1.
Subsystem: Energy Metabolism

- H+ + Nicotinate + 5-Phospho-alpha-D-ribose 1-diphosphate -> Nicotinate D-ribonucleotide + Diphosphate in the cytosol. NAPRTase (EC 2.4.2.11), encoded by WP_002514680.1.
Subsystem: Nicotinate and nicotinamide metabolism

- ATP + IDP -> ADP + ITP in the cytosol. Nucleoside diphosphate kinase  ATPIDP (EC 2.7.4.6), encoded by WP_032496520.1.
Subsystem: Purine metabolism

- H+ + Ammonia <-> Ammonium in the cytosol. Ammomnium proton dissociation, spontaneous (no gene).
Subsystem: Other

- ATP + H2O -> ADP + H+ + Phosphate in the cytosol. Nucleoside-triphosphatase (ATP) (EC 3.6.4.9), encoded by WP_002513438.1 or WP_002514483.1 or WP_002517272.1.
- ATP + H2O -> ADP + H+ + Phosphate in the cytosol. ATP maintenance requirement (EC 3.6.1.15, 3.6.1.3, 3.6.1.5), spontaneous (no gene).
Subsystem: Biomass and maintenance functions

- Nitrate + Reduced thioredoxin -> H2O + Nitrite + Oxidized thioredoxin in the cytosol. NTRARz, encoded by WP_002530671.1.
Subsystem: Nitrite metabolism

- H+ + Pyruvate + Lipoamide -> CO2 + S-Acetyldihydrolipoamide in the cytosol. Pyruvate dehydrogenase (lipoamide) (EC 1.2.4.1), encoded by WP_002521561.1 or (WP_002530734.1 and WP_002530735.1).
- CoA + S-Acetyldihydrolipoamide <-> Acetyl-CoA + Dihydrolipoamide in the cytosol. Pyruvate dehydrogenase (dihydrolipoamide) reversible (EC 2.3.1.12), no gene assigned.
Subsystem: Gluconeogenesis

- ATP + Diphosphate -> ADP + Inorganic triphosphate in the cytosol. Polyphosphate kinase, encoded by WP_002517234.1 or WP_032496536.1.
- ATP + Phosphate -> ADP + Diphosphate in the cytosol. Polyphosphate kinase, encoded by WP_032496536.1.
Subsystem: Respiration

- D-4'-Phosphopantothenate + ATP + L-Cysteine -> N-((R)-4-Phosphopantothenoyl)-L-cysteine + AMP + H+ + Diphosphate in the cytosol. 4'-Phosphopantothenate:L-cysteine ligase (EC 6.3.2.5), encoded by WP_002517880.1.
Subsystem: CoA Biosynthesis

- O2 + Pyridoxine -> Hydrogen peroxide + Pyridoxal in the cytosol. Pyridoxine oxidase (EC 1.4.3.5), encoded by WP_002514797.1.
Subsystem: Vitamin B6 metabolism

- ATP + D-Ribulose -> ADP + H+ + D-Ribulose 5-phosphate in the cytosol. RBK Dr (EC 2.7.1.16, 2.7.1.47), encoded by WP_002512668.1 or WP_002519768.1.
Subsystem: Pentose and glucuronate interconversions

- NAD+ + D-Sorbitol -> D-Fructose + H+ + NADH in the cytosol. D sorbitol dehydrogenase  D fructose producing (EC 1.1.1.15), encoded by WP_002515880.1 or WP_011183779.1.
Subsystem: Fructose and mannose metabolism

- H+ [extracellular space] + D-Sorbitol [extracellular space] -> H+ [cytosol] + D-Sorbitol [cytosol]. D sorbitol transport in via proton symport, encoded by WP_002517454.1.
Subsystem: Secondary transporters

- Isochorismate + Succinic semialdehyde -> 2-Succinyl-6-hydroxy-2,4-cyclohexadiene-1-carboxylate + Pyruvate in the cytosol. SHCHCS, encoded by WP_002519058.1.
- Fe2+ + Sirohydrochlorin 2 -> 2 H+ + Siroheme in the cytosol. SHCHF2, encoded by WP_002517252.1.
Subsystem: Cofactor Metabolism

- Pyruvate + L-Serine <-> L-Alanine + Hydroxypyruvate in the cytosol. Serine-pyruvate aminotransferase (EC 2.6.1.51), no gene assigned.
Subsystem: Alanine, aspartate and glutamate metabolism

- H+ + NADPH + Succinyl-CoA <-> CoA + NADP+ + Succinic semialdehyde in the cytosol. Succinyl-coA reductase (NADPH) (EC 1.2.1.76), encoded by WP_002515931.1.
Subsystem: Oxidoreduction of electron transfer metabolites

- 8 H+ + Sulfite + 6 Reduced ferredoxin -> 3 H2O + Hydrogen sulfide + 6 Oxidized ferredoxin in the cytosol. Ferredoxin-sulfite reductase (EC 1.8.7.1), no gene assigned.
Subsystem: Sulfur Cysteine and methionine metabolism

- Hydrogen peroxide + Reduced thioredoxin -> 2 H2O + Oxidized thioredoxin in the cytosol. Hydrogen peroxide reductase (thioredoxin) (EC 1.11.1.16), encoded by (WP_002513226.1 and WP_002522173.1) or (WP_002522173.1 and WP_002531392.1).
Subsystem: Cofactor and Prosthetic Group Metabolism

- DUMP + Reduced FMN + 5,10-Methylenetetrahydrofolate -> DTMP + FMN + 5,6,7,8-Tetrahydrofolate in the cytosol. TMDSf (EC 2.1.1.45), no gene assigned.
Subsystem: Nucleotide interconversion

- 2-Oxoglutarate + L-Tryptophan <-> L-Glutamate + Indolepyruvate in the cytosol. Tryptophan transaminase (EC 2.6.1.27), encoded by WP_002515879.1 or WP_002530710.1 or WP_002531449.1.
Subsystem: Tryptophan metabolism

- H2O + UDP-N-acetyl-D-glucosamine -> N-Acetyl-D-mannosamine + H+ + UDP in the cytosol. UDP-N-acetyl-D-glucosamine 2-epimerase (Hydrolysis) (EC 5.1.3.7), encoded by WP_002530820.1.
Subsystem: Aminosugar metabolism